Pyrimidine metabolism in [Clostridium] sp. CAG:632 (metagenomic species pangenome msp_0582)
Subsystem of Gut microbiome atlas model msp_0582, a genome-scale metabolic model of [Clostridium] sp. CAG:632 (metagenomic species pangenome msp_0582). It holds 48 reactions.
The model file names no subsystems; reactions are grouped by the subsystem or pathway that their identifiers have in BiGG, VMH, KEGG or MetaCyc, so a group may be only a fragment of its pathway.

1. Cytidine-5'-monophosphate phosphoribo(deoxyribo)hydrolase (rxn00362), EC 3.2.2.10
   H2O + CMP <-> ribose-5-phosphate + Cytosine  (cytosol)

2. Cytidine:orthophosphate alpha-D-ribosyltransferase (rxn01648), EC 2.4.2.2
   Phosphate + H+ + Cytidine <-> Cytosine + Ribose 1-phosphate  (cytosol)

3. Uridine:orthophosphate ribosyltransferase (rxn01366), EC 2.4.2.2, 2.4.2.3
   Phosphate + H+ + Uridine <-> Uracil + Ribose 1-phosphate  (cytosol)

4. UMP:pyrophosphate phosphoribosyltransferase (rxn00711), EC 2.4.2.9
   Uracil + PRPP -> PPi + UMP  (cytosol)

5. ATP:nucleoside-phosphate phosphotransferase (rxn00119), EC 2.7.4.4, 2.7.4.14, 2.7.4.22, 2.7.4.-
   ATP + UMP <-> ADP + UDP  (cytosol)

6. Uridine 5'-monophosphate phosphohydrolase (rxn00708), EC 3.1.3.5, 3.1.3.5
   H2O + UMP -> Phosphate + H+ + Uridine  (cytosol)

7. ATP:uridine 5'-phosphotransferase (rxn00709), EC 2.7.1.48
   ATP + Uridine -> ADP + UMP  (cytosol)

8. Orotidine-5'-phosphate carboxy-lyase (rxn00710), EC 4.1.1.23
   H+ + Orotidylic acid <-> CO2 + UMP  (cytosol)

9. UTP:uridine 5'-phosphotransferase (rxn00712), EC 2.7.1.48
   UTP + Uridine -> UDP + UMP  (cytosol)

10. GTP:uridine 5'-phosphotransferase (rxn00713), EC 2.7.1.48
   GTP + Uridine -> GDP + UMP  (cytosol)

11. ITP:uridine 5'-phosphotransferase (rxn00715), EC 2.7.1.48
   ITP + Uridine -> IDP + UMP  (cytosol)

12. dGTP:uridine 5'-phosphotransferase (rxn01370), EC 2.7.1.48
   dGTP + Uridine -> UMP + dGDP  (cytosol)

13. dUTP:uridine 5'-phosphotransferase (rxn01679), EC 2.7.1.48
   Uridine + dUTP -> UMP + dUDP  (cytosol)

14. ATP:dTMP phosphotransferase (rxn01517), EC 2.7.4.4, 2.7.4.9
   ATP + dUMP <-> ADP + dUDP  (cytosol)

15. 5,6-Dihydrouracil:NAD+ oxidoreductase (rxn00719), EC 1.3.1.1
   NADH + H+ + Uracil -> NAD + Hydrouracil  (cytosol)

16. 5,6-Dihydrouracil amidohydrolase (rxn01626), EC 3.5.2.2
   H2O + Hydrouracil -> H+ + 3-Ureidopropanoate  (cytosol)

17. N-Carbamoyl-beta-alanine amidohydrolase (rxn00654), EC 3.5.1.6
   H2O + 2 H+ + 3-Ureidopropanoate -> CO2 + NH3 + beta-Alanine  (cytosol)

18. deoxyuridine:orthophosphate 2-deoxy-D-ribosyltransferase (rxn01799), EC 2.4.2.1, 2.4.2.4, 2.4.2.23, 2.4.2.2
   Phosphate + H+ + Deoxyuridine <-> Uracil + deoxyribose-1-phosphate  (cytosol)

19. Thymidine:orthophosphate deoxyribosyltransferase (rxn01146), EC 2.4.2.4
   Phosphate + H+ + Thymidine <-> Thymine + deoxyribose-1-phosphate  (cytosol)

20. 5,6-Dihydrothymine:NAD+ oxidoreductase (rxn01027), EC 1.3.1.1
   NADH + H+ + Thymine -> NAD + Dihydrothymine  (cytosol)

21. 5,6-Dihydrothymine amidohydrolase (rxn02190), EC 3.5.2.2
   H2O + Dihydrothymine -> H+ + 3-Ureidoisobutyrate  (cytosol)

22. 3-Ureidoisobutyrate amidohydrolase (rxn03188), EC 3.5.1.6
   H2O + 2 H+ + 3-Ureidoisobutyrate -> CO2 + NH3 + 3-Aminoisobutanoate  (cytosol)

23. Cytidine-5'-monophosphate phosphohydrolase (rxn00363), EC 3.1.3.5, 3.1.3.5
   H2O + CMP -> Phosphate + H+ + Cytidine  (cytosol)

24. ATP:cytidine 5'-phosphotransferase (rxn00365), EC 2.7.1.48
   ATP + Cytidine -> ADP + CMP  (cytosol)

25. UTP:cytidine 5'-phosphotransferase (rxn00368), EC 2.7.1.48
   UTP + Cytidine -> UDP + CMP  (cytosol)

26. GTP:cytidine 5'-phosphotransferase (rxn00369), EC 2.7.1.48
   GTP + Cytidine -> GDP + CMP  (cytosol)

27. ITP:cytidine 5'-phosphotransferase (rxn00707), EC 2.7.1.48
   ITP + Cytidine -> CMP + IDP  (cytosol)

28. Cytidine aminohydrolase (rxn01368), EC 3.5.4.5
   H2O + H+ + Cytidine -> NH3 + Uridine  (cytosol)

29. dGTP:cytidine 5'-phosphotransferase (rxn01510), EC 2.7.1.48
   dGTP + Cytidine -> CMP + dGDP  (cytosol)

30. dUTP:cytidine 5'-phosphotransferase (rxn01706), EC 2.7.1.48
   dUTP + Cytidine -> CMP + dUDP  (cytosol)

31. ATP:CMP phosphotransferase (rxn00364), EC 2.7.4.14
   ATP + CMP <-> ADP + CDP  (cytosol)

32. Carbon-dioxide:L-glutamine amido-ligase (ADP-forming, (rxn00414), EC 6.3.5.5
   H2O + 2 ATP + L-Glutamine + H2CO3 -> 2 ADP + Phosphate + L-Glutamate + H+ + Carbamoylphosphate  (cytosol)

33. Carbamoyl-phosphate:L-aspartate carbamoyltransferase (rxn01018), EC 2.1.3.2
   L-Aspartate + Carbamoylphosphate -> Phosphate + 2 H+ + N-Carbamoyl-L-aspartate  (cytosol)

34. (S)-Dihydroorotate amidohydrolase (rxn01465), EC 3.5.2.3
   H2O + S-Dihydroorotate <-> H+ + N-Carbamoyl-L-aspartate  (cytosol)

35. P1,P4-Bis(5'-nucleosyl)-tetraphosphate nucleotidohydrolase (rxn00714), EC 3.6.1.17
   H2O + UppppU -> UTP + UMP  (cytosol)

36. UTP:ammonia ligase(ADP-forming) (rxn00410), EC 6.3.4.2
   ATP + NH3 + UTP <-> ADP + Phosphate + CTP + 2 H+  (cytosol)

37. CTP aminohydrolase (rxn00407), EC 3.5.4.13
   H2O + CTP + H+ -> NH3 + UTP  (cytosol)

38. UTP:ammonia ligase(ADP-forming) (rxn00412), EC 6.3.4.2
   H2O + ATP + L-Glutamine + UTP -> ADP + Phosphate + L-Glutamate + CTP + 2 H+  (cytosol)

39. Ribonucleotide reductase: UTP (rxn05236), EC 1.17.4.2
   UTP + trdrd -> H2O + dUTP + trdox  (cytosol)

40. dUTP nucleotidohydrolase (rxn01519), EC 3.6.1.19, 3.6.1.23
   H2O + dUTP -> PPi + dUMP  (cytosol)

41. 5'-nucleotidase (dUMP) (rxn01521), EC 3.1.3.5, 3.1.3.5
   H2O + dUMP -> Phosphate + H+ + Deoxyuridine  (cytosol)

42. ATP:deoxyuridine 5'-phosphotransferase (rxn01518), EC 2.7.1.21
   ATP + Deoxyuridine -> ADP + dUMP  (cytosol)

43. (S)-Dihydroorotate:(acceptor) oxidoreductase (rxn01361), EC 1.3.1.14, 1.3.99.11, 1.3.3.2
   NADH + H+ + Orotate -> NAD + S-Dihydroorotate  (cytosol)

44. Orotidine-5'-phosphate:pyrophosphate phosphoribosyltransferase (rxn01362), EC 2.4.2.10
   PRPP + Orotate -> PPi + Orotidylic acid  (cytosol)

45. ATP:dTMP phosphotransferase (rxn01513), EC 2.7.4.12, 2.7.4.9
   ATP + dTMP <-> ADP + dTDP  (cytosol)

46. Deoxycytidine aminohydrolase (rxn01800), EC 3.5.4.14, 3.5.4.5
   H2O + H+ + Deoxycytidine -> NH3 + Deoxyuridine  (cytosol)

47. TRDR (rxn05289), EC 1.6.4.5, 1.8.1.9
   NADP + trdrd -> NADPH + H+ + trdox  (cytosol)

48. 2'-Deoxyuridine 5'-diphosphate:oxidized-thioredoxin (rxn06075), EC 1.17.4.1
   UDP + trdrd -> H2O + dUDP + trdox  (cytosol)